A KEGG organism pathway
Organism: Janibacter alittae (Prokaryotes > Bacteria > Actinomycetota > Janibacter)
Projected from a reference pathway through KEGG orthologs, so not all of it need apply to this organism.
Only part of this genome's gene assignments is listed here.

## Reactions
- Acetyl-[acyl-carrier protein] + Malonyl-[acyl-carrier protein] => Acetoacetyl-[acp]. Acetyl-[acyl-carrier protein] + Malonyl-[acyl-carrier protein] <=> Acetoacetyl-[acp] + CO2 + Acyl-carrier protein (R04355, EC 2.3.1.179). Catalysed by 3-oxoacyl-[acyl-carrier-protein] synthase II: fabF (V1351_09765).
- Acetoacetyl-[acp] => (3R)-3-Hydroxybutanoyl-[acyl-carrier protein]. (3R)-3-Hydroxybutanoyl-[acyl-carrier protein] + NADP+ <=> Acetoacetyl-[acp] + NADPH + H+ (R04533, EC 1.1.1.100). Catalysed by 3-oxoacyl-[acyl-carrier protein] reductase: V1351_02560.
- Butyryl-[acp] + Malonyl-[acyl-carrier protein] => 3-Oxohexanoyl-[acp]. Butyryl-[acp] + Malonyl-[acyl-carrier protein] <=> 3-Oxohexanoyl-[acp] + CO2 + Acyl-carrier protein (R04952, EC 2.3.1.179). Catalysed by 3-oxoacyl-[acyl-carrier-protein] synthase II: fabF.
- 3-Oxohexanoyl-[acp] => (3R)-3-Hydroxyhexanoyl-[acyl-carrier protein]. (3R)-3-Hydroxyhexanoyl-[acyl-carrier protein] + NADP+ <=> 3-Oxohexanoyl-[acp] + NADPH + H+ (R04953, EC 1.1.1.100). Catalysed by 3-oxoacyl-[acyl-carrier protein] reductase: V1351_02560.
- Hexanoyl-[acp] + Malonyl-[acyl-carrier protein] => 3-Oxooctanoyl-[acp]. Hexanoyl-[acp] + Malonyl-[acyl-carrier protein] <=> 3-Oxooctanoyl-[acp] + CO2 + Acyl-carrier protein (R04957, EC 2.3.1.179). Catalysed by 3-oxoacyl-[acyl-carrier-protein] synthase II: fabF.
- 3-Oxooctanoyl-[acp] => (3R)-3-Hydroxyoctanoyl-[acyl-carrier protein]. (3R)-3-Hydroxyoctanoyl-[acyl-carrier protein] + NADP+ <=> 3-Oxooctanoyl-[acp] + NADPH + H+ (R04536, EC 1.1.1.100). Catalysed by 3-oxoacyl-[acyl-carrier protein] reductase: V1351_02560.
- Octanoyl-[acp] + Malonyl-[acyl-carrier protein] => 3-Oxodecanoyl-[acp]. Octanoyl-[acp] + Malonyl-[acyl-carrier protein] <=> 3-Oxodecanoyl-[acp] + CO2 + Acyl-carrier protein (R04960, EC 2.3.1.179). Catalysed by 3-oxoacyl-[acyl-carrier-protein] synthase II: fabF.
- 3-Oxodecanoyl-[acp] => (3R)-3-Hydroxydecanoyl-[acyl-carrier protein]. (3R)-3-Hydroxydecanoyl-[acyl-carrier protein] + NADP+ <=> 3-Oxodecanoyl-[acp] + NADPH (R04534, EC 1.1.1.100). Catalysed by 3-oxoacyl-[acyl-carrier protein] reductase: V1351_02560.
- Decanoyl-[acp] + Malonyl-[acyl-carrier protein] => 3-Oxododecanoyl-[acp]. Decanoyl-[acp] + Malonyl-[acyl-carrier protein] <=> 3-Oxododecanoyl-[acp] + CO2 + Acyl-carrier protein (R04963, EC 2.3.1.179). Catalysed by 3-oxoacyl-[acyl-carrier-protein] synthase II: fabF.
- 3-Oxododecanoyl-[acp] => (3R)-3-Hydroxydodecanoyl-[acyl-carrier protein]. (3R)-3-Hydroxydodecanoyl-[acyl-carrier protein] + NADP+ <=> 3-Oxododecanoyl-[acp] + NADPH + H+ (R04964, EC 1.1.1.100). Catalysed by 3-oxoacyl-[acyl-carrier protein] reductase: V1351_02560.
- Dodecanoyl-[acyl-carrier protein] + Malonyl-[acyl-carrier protein] => 3-Oxotetradecanoyl-[acp]. Dodecanoyl-[acyl-carrier protein] + Malonyl-[acyl-carrier protein] <=> 3-Oxotetradecanoyl-[acp] + CO2 + Acyl-carrier protein (R04726, EC 2.3.1.179). Catalysed by 3-oxoacyl-[acyl-carrier-protein] synthase II: fabF.
- 3-Oxotetradecanoyl-[acp] => (3R)-3-Hydroxytetradecanoyl-[acyl-carrier protein]. (3R)-3-Hydroxytetradecanoyl-[acyl-carrier protein] + NADP+ <=> 3-Oxotetradecanoyl-[acp] + NADPH + H+ (R04566, EC 1.1.1.100). Catalysed by 3-oxoacyl-[acyl-carrier protein] reductase: V1351_02560.
- Tetradecanoyl-[acp] + Malonyl-[acyl-carrier protein] => 3-Oxohexadecanoyl-[acp]. Tetradecanoyl-[acp] + Malonyl-[acyl-carrier protein] <=> 3-Oxohexadecanoyl-[acp] + CO2 + Acyl-carrier protein (R04968, EC 2.3.1.179). Catalysed by 3-oxoacyl-[acyl-carrier-protein] synthase II: fabF.
- 3-Oxohexadecanoyl-[acp] => (3R)-3-Hydroxypalmitoyl-[acyl-carrier protein]. (3R)-3-Hydroxypalmitoyl-[acyl-carrier protein] + NADP+ <=> 3-Oxohexadecanoyl-[acp] + NADPH + H+ (R04543, EC 1.1.1.100). Catalysed by 3-oxoacyl-[acyl-carrier protein] reductase: V1351_02560.
- trans-Hexadec-2-enoyl-CoA <=> (S)-3-Hydroxyhexadecanoyl-CoA. (S)-3-Hydroxyhexadecanoyl-CoA <=> trans-Hexadec-2-enoyl-CoA + H2O (R04738, EC 4.2.1.17). Catalysed by enoyl-CoA hydratase: V1351_04485.
- trans-Tetradec-2-enoyl-CoA <=> (S)-3-Hydroxytetradecanoyl-CoA. (S)-3-Hydroxytetradecanoyl-CoA <=> trans-Tetradec-2-enoyl-CoA + H2O (R04740, EC 4.2.1.17). Catalysed by enoyl-CoA hydratase: V1351_04485.
- 2-trans-Dodecenoyl-CoA <=> (S)-3-Hydroxydodecanoyl-CoA. (S)-3-Hydroxydodecanoyl-CoA <=> 2-trans-Dodecenoyl-CoA + H2O (R04170, EC 4.2.1.17). Catalysed by enoyl-CoA hydratase: V1351_04485.
- trans-Dec-2-enoyl-CoA <=> (S)-Hydroxydecanoyl-CoA. (S)-Hydroxydecanoyl-CoA <=> trans-Dec-2-enoyl-CoA + H2O (R04744, EC 4.2.1.17). Catalysed by enoyl-CoA hydratase: V1351_04485.
- trans-Oct-2-enoyl-CoA <=> (S)-3-Hydroxyoctanoyl-CoA. (S)-3-Hydroxyoctanoyl-CoA <=> trans-Oct-2-enoyl-CoA + H2O (R04746, EC 4.2.1.17). Catalysed by enoyl-CoA hydratase: V1351_04485.
- trans-Hex-2-enoyl-CoA <=> (S)-Hydroxyhexanoyl-CoA. (S)-Hydroxyhexanoyl-CoA <=> trans-Hex-2-enoyl-CoA + H2O (R04749, EC 4.2.1.17). Catalysed by enoyl-CoA hydratase: V1351_04485.
- 3-Oxohexanoyl-CoA <=> Butanoyl-CoA + Acetyl-CoA. Acetyl-CoA + Butanoyl-CoA <=> CoA + 3-Oxohexanoyl-CoA (R01177, EC 2.3.1.9). Catalysed by acetyl-CoA C-acetyltransferase: V1351_04385, V1351_07770.
- Crotonoyl-CoA <=> (S)-3-Hydroxybutanoyl-CoA. (S)-3-Hydroxybutanoyl-CoA <=> Crotonoyl-CoA + H2O (R03026, EC 4.2.1.17). Catalysed by enoyl-CoA hydratase: V1351_04485.
- Acetoacetyl-CoA <=> Acetyl-CoA. 2 Acetyl-CoA <=> CoA + Acetoacetyl-CoA (R00238, EC 2.3.1.9). Catalysed by acetyl-CoA C-acetyltransferase: V1351_04385, V1351_07770.
- Hexadecanoic acid => Palmitoyl-CoA. ATP + Hexadecanoic acid + CoA <=> AMP + Palmitoyl-CoA + Diphosphate (R01280, EC 6.2.1.3). Catalysed by long-chain-fatty-acid---CoA ligase: V1351_02570, V1351_10430.
- Hexadecanoyl-[acp] => 3-Oxostearoyl-[acp]. Hexadecanoyl-[acp] + Malonyl-[acyl-carrier protein] <=> 3-Oxostearoyl-[acp] + Acyl-carrier protein + CO2 (R07762, EC 2.3.1.179). Catalysed by 3-oxoacyl-[acyl-carrier-protein] synthase II: fabF.
- 3-Oxostearoyl-[acp] => (3R)-3-Hydroxyoctadecanoyl-[acyl-carrier protein]. 3-Oxostearoyl-[acp] + NADPH + H+ <=> (3R)-3-Hydroxyoctadecanoyl-[acyl-carrier protein] + NADP+ (R07763, EC 1.1.1.100). Catalysed by 3-oxoacyl-[acyl-carrier protein] reductase: V1351_02560.

This pathway is Fatty acid metabolism - Janibacter alittae.
KEGG pathway jai01212
Class: Pathway map

## Modules complete in this genome
- beta-Oxidation, acyl-CoA synthesis (M00086)
- beta-Oxidation (M00087)
